# Metabolic pathways - Photobacterium sp. CCB-ST2H9 (part 5 of 6)
KEGG pathway phot01100
Organism: Photobacterium sp. CCB-ST2H9 (Prokaryotes > Bacteria > other Gammaproteobacteria > Photobacterium)
Derived from the reference map by orthology, which does not show that the pathway is active here.
Only part of this genome's gene assignments is listed here.

Further reactions
- Acyl-carrier protein <=> Pantetheine 4'-phosphate. Acyl-carrier protein + H2O <=> Pantetheine 4'-phosphate + Apo-[acyl-carrier protein] (R01623, EC 3.1.4.14). Catalysed by [acyl-carrier-protein] phosphodiesterase: L4174_021745.
- Pantetheine 4'-phosphate <=> Dephospho-CoA. Dephospho-CoA + H2O <=> Pantetheine 4'-phosphate + AMP (R03036, EC 3.6.1.9). Catalysed by nucleoside triphosphate diphosphatase: mazG (L4174_002685).
- (S)-3-Hydroxybutanoyl-CoA <=> (R)-3-Hydroxybutanoyl-CoA (R03276, EC 5.1.2.3). Catalysed by 3-hydroxyacyl-CoA dehydrogenase / enoyl-CoA hydratase / 3-hydroxybutyryl-CoA epimerase: fadJ; 3-hydroxyacyl-CoA dehydrogenase / enoyl-CoA hydratase / 3-hydroxybutyryl-CoA epimerase / enoyl-CoA isomerase: fadB.
- Crotonoyl-CoA <=> Butanoyl-CoA. Butanoyl-CoA + NAD+ <=> Crotonoyl-CoA + NADH + H+ (R01171, EC 1.3.1.44). Catalysed by enoyl-[acyl-carrier protein] reductase / trans-2-enoyl-CoA reductase (NAD+): L4174_010360.
- 3-Oxopropanoate <=> beta-Alanine. beta-Alanine + 2-Oxoglutarate <=> 3-Oxopropanoate + L-Glutamate (R00908, EC 2.6.1.19). Catalysed by 4-aminobutyrate aminotransferase / (S)-3-amino-2-methylpropionate transaminase / 5-aminovalerate transaminase: gabT.
- Propanoyl-CoA <=> Propanoyl phosphate. Propanoyl-CoA + Orthophosphate <=> Propanoyl phosphate + CoA (R00921, EC 2.3.1.8). Catalysed by phosphate acetyltransferase: pta.
- Propanoyl-CoA <=> 2-Methylacetoacetyl-CoA. Propanoyl-CoA + Acetyl-CoA <=> CoA + 2-Methylacetoacetyl-CoA (R00927, EC 2.3.1.16). Catalysed by acetyl-CoA acyltransferase: fadA, fadI.
- Fumarate <=> L-Aspartate. L-Aspartate <=> Fumarate + Ammonia (R00490, EC 4.3.1.1). Catalysed by aspartate ammonia-lyase: aspA (L4174_022785).
- L-Glutamate <=> L-Glutamine. L-Glutamine + H2O <=> L-Glutamate + Ammonia (R00256, EC 3.5.1.2, 6.3.5.5). Catalysed by glutaminase: glsB (L4174_002385); carbamoyl-phosphate synthase large subunit: L4174_012090, carB; carbamoyl-phosphate synthase small subunit: carA.
- L-Glutamate <=> D-Glutamate (R00260, EC 5.1.1.3). Catalysed by glutamate racemase: murI (L4174_015720).
- 2-Oxoglutarate <=> L-Glutamate. 2 L-Glutamate + NADP+ <=> L-Glutamine + 2-Oxoglutarate + NADPH + H+ (R00114, EC 1.4.1.13). Catalysed by glutamate synthase (NADPH) large chain: gltB.
- L-Glutamate <=> (S)-1-Pyrroline-5-carboxylate. (S)-1-Pyrroline-5-carboxylate + NAD+ + 2 H2O <=> L-Glutamate + NADH + H+ (R00707, EC 1.2.1.88). Catalysed by RHH-type transcriptional regulator, proline utilization regulon repressor / proline dehydrogenase / delta 1-pyrroline-5-carboxylate dehydrogenase: putA.
- Glyoxylate <=> 2-Hydroxy-3-oxopropanoate. 2 Glyoxylate <=> 2-Hydroxy-3-oxopropanoate + CO2 (R00013, EC 4.1.1.47). Catalysed by tartronate-semialdehyde synthase: gcl (L4174_006810).
- L-erythro-4-Hydroxyglutamate <=> L-1-Pyrroline-3-hydroxy-5-carboxylate. L-1-Pyrroline-3-hydroxy-5-carboxylate + NAD+ + 2 H2O <=> L-erythro-4-Hydroxyglutamate + NADH + H+ (R04444, EC 1.2.1.88). Catalysed by RHH-type transcriptional regulator, proline utilization regulon repressor / proline dehydrogenase / delta 1-pyrroline-5-carboxylate dehydrogenase: putA.
- L-erythro-4-Hydroxyglutamate <=> L-1-Pyrroline-3-hydroxy-5-carboxylate. L-1-Pyrroline-3-hydroxy-5-carboxylate + NADP+ + 2 H2O <=> L-erythro-4-Hydroxyglutamate + NADPH + H+ (R04445, EC 1.2.1.88). Catalysed by RHH-type transcriptional regulator, proline utilization regulon repressor / proline dehydrogenase / delta 1-pyrroline-5-carboxylate dehydrogenase: putA.
- L-erythro-4-Hydroxyglutamate <=> L-4-Hydroxyglutamate semialdehyde. L-erythro-4-Hydroxyglutamate + NADH + H+ <=> L-4-Hydroxyglutamate semialdehyde + NAD+ + H2O (R05051, EC 1.2.1.88). Catalysed by RHH-type transcriptional regulator, proline utilization regulon repressor / proline dehydrogenase / delta 1-pyrroline-5-carboxylate dehydrogenase: putA.
- L-Serine + Glyoxylate <=> Glycine + Hydroxypyruvate. L-Serine + Pyruvate <=> Hydroxypyruvate + L-Alanine (R00585, EC 2.6.1.51). Catalysed by alanine-glyoxylate transaminase / serine-glyoxylate transaminase / serine-pyruvate transaminase: L4174_001645.
- Hydroxypyruvate <=> 2-Hydroxy-3-oxopropanoate (R01394, EC 5.3.1.22). Catalysed by hydroxypyruvate isomerase: hyi (L4174_006815).
- Glycine <=> L-Threonine. L-Threonine <=> Glycine + Acetaldehyde (R00751, EC 4.1.2.48). Catalysed by threonine aldolase: ltaE (L4174_019715).
- L-Threonine <=> L-2-Amino-3-oxobutanoic acid. L-Threonine + NAD+ <=> L-2-Amino-3-oxobutanoic acid + NADH + H+ (R01465, EC 1.1.1.103). Catalysed by threonine 3-dehydrogenase: tdh (L4174_001000).
- Glycine <=> Hydrogen cyanide. Glycine + 2 Acceptor <=> Hydrogen cyanide + CO2 + 2 Reduced acceptor (R05704, EC 1.4.99.5). Catalysed by hydrogen cyanide synthase HcnB: L4174_010250.
- Acetate <=> Acetyl adenylate. ATP + Acetate <=> Diphosphate + Acetyl adenylate (R00316, EC 6.2.1.1). Catalysed by acetyl-CoA synthetase: acsA, acs.
- Acetyl adenylate <=> Acetyl-CoA. Acetyl adenylate + CoA <=> AMP + Acetyl-CoA (R00236, EC 6.2.1.1). Catalysed by acetyl-CoA synthetase: acsA, acs.
- Acetaldehyde <=> Acetate. Acetaldehyde + NADP+ + H2O <=> Acetate + NADPH + H+ (R00711, EC 1.2.1.-). Catalysed by aldehyde dehydrogenase: L4174_010050.
- Acetyl phosphate <=> Acetate. Acetyl phosphate + H2O <=> Acetate + Orthophosphate (R00317, EC 3.6.1.7). Catalysed by acylphosphatase: yccX (L4174_006910).
- Pyruvate <=> Acetyl-CoA. Pyruvate + CoA + NAD+ <=> Acetyl-CoA + CO2 + NADH + H+ (R00209, EC 1.2.1.104). Catalysed by pyruvate dehydrogenase E1 component subunit alpha: pdhA (L4174_007720); pyruvate dehydrogenase E1 component subunit beta: L4174_007715; pyruvate dehydrogenase E1 component: aceE (L4174_002130); dihydrolipoyl dehydrogenase: lpdA.
- Pyruvate <=> Acetyl-CoA. Acetyl-CoA + Formate <=> CoA + Pyruvate (R00212, EC 2.3.1.54). Catalysed by formate C-acetyltransferase: pflB (L4174_012270).
- Pyruvate <=> L-Cysteine. L-Cysteine + H2O <=> Hydrogen sulfide + Pyruvate + Ammonia (R00782, EC 4.4.1.13). Catalysed by cysteine-S-conjugate beta-lyase: L4174_020785.
- L-Cystine <=> Thiocysteine. L-Cystine + H2O <=> Pyruvate + Ammonia + Thiocysteine (R02408, EC 4.4.1.13). Catalysed by cysteine-S-conjugate beta-lyase: L4174_020785.
- D-Alanine <=> D-Alanyl-D-alanine. ATP + 2 D-Alanine <=> ADP + Orthophosphate + D-Alanyl-D-alanine (R01150, EC 6.3.2.4). Catalysed by D-alanine-D-alanine ligase: L4174_018805.
- Pyruvate <=> Mercaptopyruvate. Mercaptopyruvate + Thioredoxin <=> Hydrogen sulfide + Pyruvate + Thioredoxin disulfide (R03105, EC 2.8.1.2). Catalysed by thiosulfate/3-mercaptopyruvate sulfurtransferase: L4174_021520.
- L-Cysteine <=> D-Cysteine (R00903, EC 5.1.1.10). Catalysed by amino-acid racemase: L4174_009575; amino-acid racemase: alr.
- Phosphoenolpyruvate <=> Pyruvate. Nucleoside triphosphate + Pyruvate <=> NDP + Phosphoenolpyruvate (R02320, EC 2.7.1.40). Catalysed by pyruvate kinase: pyk, pykF.
- Oxaloacetate <=> L-Aspartate. L-Aspartate + H2O + Oxygen <=> Oxaloacetate + Ammonia + Hydrogen peroxide (R00357, EC 1.4.3.16). Catalysed by L-aspartate oxidase: nadB.
- 2-Oxoglutarate <=> Succinyl-CoA. 2-Oxoglutarate + CoA + NAD+ <=> Succinyl-CoA + CO2 + NADH + H+ (R08549, EC 1.2.1.105). Catalysed by 2-oxoglutarate dehydrogenase E1 component: sucA (L4174_005320); dihydrolipoyl dehydrogenase: lpdA; 2-oxoglutarate dehydrogenase E2 component (dihydrolipoamide succinyltransferase): odhB.
- D-Glutamate <=> D-Glutamine. D-Glutamine + H2O <=> D-Glutamate + Ammonia (R01579, EC 3.5.1.2). Catalysed by glutaminase: glsB.
- L-Glutamine <=> D-Glutamine (R00579, EC 5.1.1.10). Catalysed by amino-acid racemase: L4174_009575; amino-acid racemase: alr.
- 2-Methylprop-2-enoyl-CoA <=> (S)-3-Hydroxyisobutyryl-CoA. 2-Methylprop-2-enoyl-CoA + H2O <=> (S)-3-Hydroxyisobutyryl-CoA (R04224, EC 4.2.1.17). Catalysed by 3-hydroxyacyl-CoA dehydrogenase / enoyl-CoA hydratase / 3-hydroxybutyryl-CoA epimerase: fadJ; 3-hydroxyacyl-CoA dehydrogenase / enoyl-CoA hydratase / 3-hydroxybutyryl-CoA epimerase / enoyl-CoA isomerase: fadB.
- (S)-3-Hydroxyisobutyrate <=> (S)-Methylmalonate semialdehyde. (S)-3-Hydroxyisobutyrate + NAD+ <=> (S)-Methylmalonate semialdehyde + NADH + H+ (R05066, EC 1.1.1.31). Catalysed by 3-hydroxyisobutyrate dehydrogenase: mmsB (L4174_018475).
- (S)-Methylmalonate semialdehyde <=> L-3-Aminoisobutanoate. L-3-Aminoisobutanoate + 2-Oxoglutarate <=> (S)-Methylmalonate semialdehyde + L-Glutamate (R04188, EC 2.6.1.22). Catalysed by 4-aminobutyrate aminotransferase / (S)-3-amino-2-methylpropionate transaminase / 5-aminovalerate transaminase: gabT.
- L-Phenylalanine <=> 2-Phenylacetamide. L-Phenylalanine + Oxygen <=> 2-Phenylacetamide + CO2 (R00698, EC 1.11.1.21). Catalysed by catalase-peroxidase: katG (L4174_005995).
- L-Phenylalanine <=> L-Tyrosine. Tetrahydrobiopterin + L-Phenylalanine + Oxygen <=> Dihydrobiopterin + L-Tyrosine + H2O (R01795, EC 1.14.16.1). Catalysed by phenylalanine-4-hydroxylase: phhA (L4174_020800).
- 4-Coumaryl alcohol <=> p-Hydroxyphenyl lignin (R04007, EC 1.11.1.21). Catalysed by catalase-peroxidase: katG.
- Coniferyl alcohol <=> Guaiacyl lignin (R02596, EC 1.11.1.21). Catalysed by catalase-peroxidase: katG.
- Sinapyl alcohol <=> Syringyl lignin (R03919, EC 1.11.1.21). Catalysed by catalase-peroxidase: katG.
- Itaconate <=> Itaconyl-CoA. ATP + Itaconate + CoA <=> ADP + Orthophosphate + Itaconyl-CoA (R02404, EC 6.2.1.5). Catalysed by succinyl-CoA synthetase alpha subunit: sucD; succinyl-CoA synthetase beta subunit: sucC.
- GTP <=> GMP. GTP + H2O <=> GMP + Diphosphate (R00426, EC 3.6.1.9). Catalysed by nucleoside triphosphate diphosphatase: mazG.
- GTP <=> Guanosine 3'-diphosphate 5'-triphosphate. ATP + GTP <=> AMP + Guanosine 3'-diphosphate 5'-triphosphate (R00429, EC 2.7.6.5). Catalysed by GTP pyrophosphokinase: relA (L4174_002680); GTP diphosphokinase / guanosine-3',5'-bis(diphosphate) 3'-diphosphatase: spoT (L4174_000780).
- Guanosine 3'-diphosphate 5'-triphosphate <=> Guanosine 3',5'-bis(diphosphate). Guanosine 3'-diphosphate 5'-triphosphate + H2O <=> Guanosine 3',5'-bis(diphosphate) + Orthophosphate (R03409, EC 3.6.1.11, 3.6.1.40). Catalysed by exopolyphosphatase / guanosine-5'-triphosphate,3'-diphosphate pyrophosphatase: gppA (L4174_000310), ppx (L4174_012675).
- Guanosine 3',5'-bis(diphosphate) <=> GDP. Guanosine 3',5'-bis(diphosphate) + H2O <=> GDP + Diphosphate (R00336, EC 3.1.7.2). Catalysed by GTP diphosphokinase / guanosine-3',5'-bis(diphosphate) 3'-diphosphatase: spoT.
- GDP <=> GTP. GTP + Pyruvate <=> GDP + Phosphoenolpyruvate (R00430, EC 2.7.1.40). Catalysed by pyruvate kinase: pyk, pykF.
- Guanine <=> GMP. GMP + Diphosphate <=> Guanine + 5-Phospho-alpha-D-ribose 1-diphosphate (R01229, EC 2.4.2.22, 2.4.2.8). Catalysed by hypoxanthine phosphoribosyltransferase: hpt (L4174_002200); xanthine phosphoribosyltransferase: gpt (L4174_004050).
- Xanthine <=> Xanthosine 5'-phosphate. Xanthosine 5'-phosphate + Diphosphate <=> Xanthine + 5-Phospho-alpha-D-ribose 1-diphosphate (R02142, EC 2.4.2.22, 2.4.2.8). Catalysed by hypoxanthine phosphoribosyltransferase: hpt; xanthine phosphoribosyltransferase: gpt.
- Xanthosine 5'-phosphate <=> Xanthosine. Xanthosine 5'-phosphate + H2O <=> Xanthosine + Orthophosphate (R02719, EC 3.1.3.5). Catalysed by 5'/3'-nucleotidase: surE; 5'-nucleotidase / UDP-sugar diphosphatase: ushA.
- Xanthosine <=> Xanthine. Xanthosine + Orthophosphate <=> Xanthine + alpha-D-Ribose 1-phosphate (R02297, EC 2.4.2.1). Catalysed by purine-nucleoside phosphorylase: xapA; purine-nucleoside phosphorylase: deoD.
- Deoxyguanosine <=> dGMP. dGMP + H2O <=> Deoxyguanosine + Orthophosphate (R01968, EC 3.1.3.5, 3.1.3.89). Catalysed by 5'/3'-nucleotidase: surE; 5'-deoxynucleotidase: yfbR (L4174_011865); 5'-nucleotidase / UDP-sugar diphosphatase: ushA.
- Deoxyguanosine <=> Guanine. Deoxyguanosine + Orthophosphate <=> Guanine + 2-Deoxy-D-ribose 1-phosphate (R01969, EC 2.4.2.1). Catalysed by purine-nucleoside phosphorylase: xapA; purine-nucleoside phosphorylase: deoD.
- Dihydrofolate <=> Folate. Dihydrofolate + NAD+ <=> Folate + NADH + H+ (R02235, EC 1.5.1.3). Catalysed by dihydrofolate reductase: folA.
- Folate <=> Tetrahydrofolate. Tetrahydrofolate + 2 NAD+ <=> Folate + 2 NADH + 2 H+ (R00937, EC 1.5.1.3). Catalysed by dihydrofolate reductase: folA.
- Tetrahydrofolate <=> 10-Formyltetrahydrofolate. 10-Formyltetrahydrofolate + H2O <=> Formate + Tetrahydrofolate (R00944, EC 3.5.1.10). Catalysed by formyltetrahydrofolate deformylase: purU (L4174_011105).
- Tetrahydrofolate <=> 10-Formyltetrahydrofolate. L-Methionyl-tRNA + 10-Formyltetrahydrofolate <=> Tetrahydrofolate + N-Formylmethionyl-tRNA (R03940, EC 2.1.2.9). Catalysed by methionyl-tRNA formyltransferase: fmt (L4174_016295).
- Tetrahydrofolate <=> 5,10-Methenyltetrahydrofolate. 5'-Phosphoribosylglycinamide + 5,10-Methenyltetrahydrofolate + H2O <=> 5'-Phosphoribosyl-N-formylglycinamide + Tetrahydrofolate (R04326, EC 2.1.2.2). Catalysed by phosphoribosylglycinamide formyltransferase 1: purN.
- Folate <=> Tetrahydrofolate. Tetrahydrofolate + 2 NADP+ <=> Folate + 2 NADPH + 2 H+ (R00940, EC 1.5.1.3). Catalysed by dihydrofolate reductase: folA.
- Dihydrofolate <=> Folate. Dihydrofolate + NADP+ <=> Folate + NADPH + H+ (R02236, EC 1.5.1.3). Catalysed by dihydrofolate reductase: folA.
- Thiosulfate <=> Sulfite. Thiosulfate + Cyanide ion <=> Sulfite + Thiocyanate (R01931, EC 2.8.1.1). Catalysed by thiosulfate/3-mercaptopyruvate sulfurtransferase: L4174_021520; thiosulfate sulfurtransferase: glpE (L4174_000610).
- AMP <=> Adenine. AMP + H2O <=> Adenine + D-Ribose 5-phosphate (R00182, EC 3.2.2.4). Catalysed by pyrimidine/purine-5'-nucleotide nucleosidase: ppnN (L4174_003100).
- Adenosine <=> Adenine. Adenosine + Orthophosphate <=> Adenine + alpha-D-Ribose 1-phosphate (R01561, EC 2.4.2.1). Catalysed by purine-nucleoside phosphorylase: xapA; purine-nucleoside phosphorylase: deoD; purine-nucleoside/S-methyl-5'-thioadenosine phosphorylase / adenosine deaminase: pgeF.
- AMP <=> Adenine. AMP + Diphosphate <=> Adenine + 5-Phospho-alpha-D-ribose 1-diphosphate (R00190, EC 2.4.2.7). Catalysed by adenine phosphoribosyltransferase: apt (L4174_005145).
- ATP <=> AMP. ATP + H2O <=> AMP + Diphosphate (R00087, EC 3.6.1.9). Catalysed by nucleoside triphosphate diphosphatase: mazG.
- 3',5'-Cyclic AMP <=> AMP. 3',5'-Cyclic AMP + H2O <=> AMP (R00191, EC 3.1.4.53). Catalysed by 3',5'-cyclic-AMP phosphodiesterase: cpdA (L4174_013910).
- dATP <=> dADP. dATP + Pyruvate <=> dADP + Phosphoenolpyruvate (R01138, EC 2.7.1.40). Catalysed by pyruvate kinase: pyk, pykF.
- dADP <=> dAMP. ATP + dAMP <=> ADP + dADP (R01547, EC 2.7.4.3). Catalysed by adenylate kinase: adk.
- dAMP <=> Deoxyadenosine. dAMP + H2O <=> Deoxyadenosine + Orthophosphate (R02088, EC 3.1.3.5, 3.1.3.89). Catalysed by 5'/3'-nucleotidase: surE; 5'-deoxynucleotidase: yfbR; 5'-nucleotidase / UDP-sugar diphosphatase: ushA.
- Deoxyadenosine <=> Deoxyinosine. Deoxyadenosine + H2O <=> Deoxyinosine + Ammonia (R02556, EC 3.5.4.4). Catalysed by adenosine deaminase: add.
- Deoxyadenosine <=> Adenine. Deoxyadenosine + Orthophosphate <=> Adenine + 2-Deoxy-D-ribose 1-phosphate (R02557, EC 2.4.2.1). Catalysed by purine-nucleoside phosphorylase: xapA; purine-nucleoside phosphorylase: deoD.
- Cob(I)yrinate a,c diamide <=> Adenosyl cobyrinate a,c diamide. Cob(I)yrinate a,c diamide + ATP <=> Adenosyl cobyrinate a,c diamide + Triphosphate (R05220, EC 2.5.1.17). Catalysed by cob(I)alamin adenosyltransferase: cobO.
- 1-(5'-Phosphoribosyl)-5-amino-4-imidazolecarboxamide <=> 5-Amino-4-imidazolecarboxyamide. 1-(5'-Phosphoribosyl)-5-amino-4-imidazolecarboxamide + Diphosphate <=> 5-Amino-4-imidazolecarboxyamide + 5-Phospho-alpha-D-ribose 1-diphosphate (R04378, EC 2.4.2.7). Catalysed by adenine phosphoribosyltransferase: apt.
- Hypoxanthine <=> Deoxyinosine. Deoxyinosine + Orthophosphate <=> Hypoxanthine + 2-Deoxy-D-ribose 1-phosphate (R02748, EC 2.4.2.1). Catalysed by purine-nucleoside phosphorylase: xapA; purine-nucleoside phosphorylase: deoD.
- IMP <=> Hypoxanthine. IMP + Diphosphate <=> Hypoxanthine + 5-Phospho-alpha-D-ribose 1-diphosphate (R01132, EC 2.4.2.8). Catalysed by hypoxanthine phosphoribosyltransferase: hpt.
- Dimethylallyl diphosphate <=> tRNA containing 6-isopentenyladenosine. Dimethylallyl diphosphate + tRNA adenine <=> Diphosphate + tRNA containing 6-isopentenyladenosine (R01122, EC 2.5.1.75). Catalysed by tRNA dimethylallyltransferase: miaA (L4174_015120).
- 3-Methyl-2-oxobutanoic acid <=> [Dihydrolipoyllysine-residue (2-methylpropanoyl)transferase] S-(2-methylpropanoyl)dihydrolipoyllysine. 3-Methyl-2-oxobutanoic acid + Enzyme N6-(lipoyl)lysine <=> [Dihydrolipoyllysine-residue (2-methylpropanoyl)transferase] S-(2-methylpropanoyl)dihydrolipoyllysine + CO2 (R01701, EC 1.2.4.4). Catalysed by 2-oxoisovalerate dehydrogenase E1 component subunit alpha: pdhA.
- 2-Oxobutanoate <=> Propanoyl-CoA. 2-Oxobutanoate + CoA <=> Propanoyl-CoA + Formate (R06987, EC 2.3.1.54). Catalysed by formate C-acetyltransferase: pflB.
- 2-Oxobutanoate <=> 2-(alpha-Hydroxypropyl)thiamine diphosphate. 2-Oxobutanoate + Thiamin diphosphate <=> 2-(alpha-Hydroxypropyl)thiamine diphosphate + CO2 (R10996, EC 1.2.4.4). Catalysed by 2-oxoisovalerate dehydrogenase E1 component subunit alpha: pdhA.
- 2-(alpha-Hydroxypropyl)thiamine diphosphate <=> Enzyme N6-(S-propyldihydrolipoyl)lysine. 2-(alpha-Hydroxypropyl)thiamine diphosphate + Enzyme N6-(lipoyl)lysine <=> Enzyme N6-(S-propyldihydrolipoyl)lysine + Thiamin diphosphate (R10997, EC 1.2.4.4). Catalysed by 2-oxoisovalerate dehydrogenase E1 component subunit alpha: pdhA.
- (S)-3-Methyl-2-oxopentanoic acid <=> [Dihydrolipoyllysine-residue (2-methylpropanoyl)transferase] S-(2-methylbutanoyl)dihydrolipoyllysine. (S)-3-Methyl-2-oxopentanoic acid + Enzyme N6-(lipoyl)lysine <=> [Dihydrolipoyllysine-residue (2-methylpropanoyl)transferase] S-(2-methylbutanoyl)dihydrolipoyllysine + CO2 (R04225, EC 1.2.4.4). Catalysed by 2-oxoisovalerate dehydrogenase E1 component subunit alpha: pdhA.
- D-Fructose 1-phosphate <=> Glycerone phosphate. D-Fructose 1-phosphate <=> Glycerone phosphate + D-Glyceraldehyde (R02568, EC 4.1.2.13). Catalysed by fructose-bisphosphate aldolase, class II: fbaA.
- D-Fructose 1-phosphate <=> D-Fructose 1,6-bisphosphate. ATP + D-Fructose 1-phosphate <=> ADP + D-Fructose 1,6-bisphosphate (R13203, EC 2.7.1.56). Catalysed by 1-phosphofructokinase: pfkB (L4174_007755).
- D-Fructose <=> D-Fructose 1-phosphate. Protein N(pi)-phospho-L-histidine + D-Fructose <=> Protein histidine + D-Fructose 1-phosphate (R03232, EC 2.7.1.202). Catalysed by fructose PTS system EIIBC or EIIC component: fruA (L4174_007760).
- alpha-D-Glucose 6-phosphate <=> alpha-D-Glucose. Protein N(pi)-phospho-L-histidine + D-Glucose <=> Protein histidine + alpha-D-Glucose 6-phosphate (R02738, EC 2.7.1.199). Catalysed by sugar PTS system EIIA component: crr (L4174_004160); glucose PTS system EIICB or EIICBA component: ptsG (L4174_011205), ptsG (L4174_020300).
- CTP <=> CMP. CTP + H2O <=> CMP + Diphosphate (R00515, EC 3.6.1.9). Catalysed by nucleoside triphosphate diphosphatase: mazG.
- CMP <=> Cytosine. CMP + H2O <=> Cytosine + D-Ribose 5-phosphate (R00510, EC 3.2.2.10). Catalysed by pyrimidine/purine-5'-nucleotide nucleosidase: ppnN.
- CMP <=> Cytidine. CMP + H2O <=> Cytidine + Orthophosphate (R00511, EC 3.1.3.5, 3.1.3.-). Catalysed by 5'/3'-nucleotidase: surE; pyrimidine 5'-nucleotidase: yjjG (L4174_018095); 5'-nucleotidase / UDP-sugar diphosphatase: ushA.
- Cytidine <=> Uridine. Cytidine + H2O <=> Uridine + Ammonia (R01878, EC 3.5.4.5). Catalysed by cytidine deaminase: cdd (L4174_008085).
- CMP <=> Cytidine. ATP + Cytidine <=> ADP + CMP (R00513, EC 2.7.1.48). Catalysed by uridine kinase: udk (L4174_011365).
- CMP <=> Cytidine. UTP + Cytidine <=> UDP + CMP (R00516). Catalysed by uridine kinase: udk.
- CMP <=> Cytidine. GTP + Cytidine <=> GDP + CMP (R00517, EC 2.7.1.48). Catalysed by uridine kinase: udk.
- CMP <=> Cytidine. dATP + Cytidine <=> dADP + CMP (R01548). Catalysed by uridine kinase: udk.
- CMP <=> Cytidine. dGTP + Cytidine <=> dGDP + CMP (R02091). Catalysed by uridine kinase: udk.
- CMP <=> Cytidine. dCTP + Cytidine <=> dCDP + CMP (R02371). Catalysed by uridine kinase: udk.
- CMP <=> Cytidine. dUTP + Cytidine <=> dUDP + CMP (R02372). Catalysed by uridine kinase: udk.
- CDP <=> CMP. ATP + CMP <=> ADP + CDP (R00512, EC 2.7.4.25). Catalysed by CMP/dCMP kinase: cmk (L4174_010490).
- dCTP <=> dUTP. dCTP + H2O <=> dUTP + Ammonia (R02325, EC 3.5.4.13). Catalysed by dCTP deaminase: dcd (L4174_011360).
- dUDP <=> dUMP. ATP + dUMP <=> ADP + dUDP (R02098, EC 2.7.4.9). Catalysed by dTMP kinase: tmk.
- (S)-5-Amino-3-oxohexanoic acid <=> L-3-Aminobutyryl-CoA. (S)-5-Amino-3-oxohexanoic acid + Acetyl-CoA <=> L-3-Aminobutyryl-CoA + Acetoacetate (R10564, EC 2.3.1.247). Catalysed by 3-keto-5-aminohexanoate cleavage enzyme: L4174_018205.
- L-Serine <=> D-Serine (R00589, EC 5.1.1.10). Catalysed by amino-acid racemase: L4174_009575; amino-acid racemase: alr.
- Chitobiose <=> N-Acetyl-D-glucosamine. Chitobiose + H2O <=> 2 N-Acetyl-D-glucosamine (R00022, EC 3.2.1.52). Catalysed by beta-N-acetylhexosaminidase: nagZ (L4174_018665); hexosaminidase: L4174_013665.
- Uroporphyrinogen I <=> Coproporphyrinogen I. Uroporphyrinogen I <=> Coproporphyrinogen I + 4 CO2 (R04972, EC 4.1.1.37). Catalysed by uroporphyrinogen decarboxylase: hemE.
- Heme <=> Heme O. Heme + H2O + trans,trans-Farnesyl diphosphate <=> Heme O + Diphosphate (R07411, EC 2.5.1.141). Catalysed by heme o synthase: cyoE (L4174_000700), cyoE (L4174_006895).
- Hydroxyproline <=> L-1-Pyrroline-3-hydroxy-5-carboxylate. Hydroxyproline + NAD+ <=> L-1-Pyrroline-3-hydroxy-5-carboxylate + NADH + H+ (R03291, EC 1.5.1.2). Catalysed by pyrroline-5-carboxylate reductase: proC.
- Hydroxyproline <=> L-1-Pyrroline-3-hydroxy-5-carboxylate. Hydroxyproline + NADP+ <=> L-1-Pyrroline-3-hydroxy-5-carboxylate + NADPH + H+ (R03293, EC 1.5.1.2). Catalysed by pyrroline-5-carboxylate reductase: proC.
- alpha-D-Ribose 1-phosphate <=> D-Ribose 5-phosphate (R01057, EC 5.4.2.2, 5.4.2.7). Catalysed by phosphoglucomutase: pgm; phosphopentomutase: L4174_013015.
- UMP <=> UTP. UTP + H2O <=> UMP + Diphosphate (R00662, EC 3.6.1.9). Catalysed by nucleoside triphosphate diphosphatase: mazG.
- UMP <=> Uridine. UMP + H2O <=> Uridine + Orthophosphate (R00963, EC 3.1.3.5, 3.1.3.-). Catalysed by 5'/3'-nucleotidase: surE; pyrimidine 5'-nucleotidase: yjjG; 5'-nucleotidase / UDP-sugar diphosphatase: ushA.
- UMP <=> Uracil. UMP + Diphosphate <=> Uracil + 5-Phospho-alpha-D-ribose 1-diphosphate (R00966, EC 2.4.2.9). Catalysed by uracil phosphoribosyltransferase: upp (L4174_003465).
- UMP <=> Uridine. UTP + Uridine <=> UDP + UMP (R00967). Catalysed by uridine kinase: udk.
- UMP <=> Uridine. GTP + Uridine <=> GDP + UMP (R00968, EC 2.7.1.48). Catalysed by uridine kinase: udk.
- UMP <=> Uridine. ITP + Uridine <=> IDP + UMP (R00970). Catalysed by uridine kinase: udk.
- UMP <=> Uridine. dGTP + Uridine <=> dGDP + UMP (R01880). Catalysed by uridine kinase: udk.
- UMP <=> Uridine. dTTP + Uridine <=> dTDP + UMP (R02097). Catalysed by uridine kinase: udk.
- UMP <=> Uridine. dCTP + Uridine <=> dCDP + UMP (R02327). Catalysed by uridine kinase: udk.
- UMP <=> Uridine. dUTP + Uridine <=> dUDP + UMP (R02332). Catalysed by uridine kinase: udk.
- UMP <=> Uracil. UMP + H2O <=> Uracil + D-Ribose 5-phosphate (R12955, EC 3.2.2.10). Catalysed by pyrimidine/purine-5'-nucleotide nucleosidase: ppnN.
- Riboflavin <=> FMN. FMN + H2O <=> Riboflavin + Orthophosphate (R00548, EC 3.1.3.102). Catalysed by FMN hydrolase / 5-amino-6-(5-phospho-D-ribitylamino)uracil phosphatase: yigB.
- Thiamin diphosphate <=> Thiamin monophosphate. Thiamin diphosphate + H2O <=> Thiamin monophosphate + Orthophosphate (R00615, EC 3.6.1.-). Catalysed by ribosome biogenesis GTPase / thiamine phosphate phosphatase: rsgA.
- Thiamin diphosphate <=> Thiamin triphosphate. Thiamin diphosphate + ADP <=> Thiamin triphosphate + AMP (R11319, EC 2.7.4.3). Catalysed by adenylate kinase: adk.
- Inositol 1-phosphate <=> myo-Inositol. Inositol 1-phosphate + H2O <=> myo-Inositol + Orthophosphate (R01185, EC 3.1.3.25). Catalysed by myo-inositol-1(or 4)-monophosphatase: suhB.
- 2-Polyprenyl-6-methoxyphenol <=> 2-Polyprenyl-6-methoxy-1,4-benzoquinone. 2-Polyprenyl-6-methoxyphenol + Oxygen <=> 2-Polyprenyl-6-methoxy-1,4-benzoquinone + H2O (R08773, EC 1.14.13.-). Catalysed by 2-octaprenyl-6-methoxyphenol hydroxylase: ubiH.
- 2-Polyprenyl-6-methoxy-1,4-benzoquinone <=> 2-Polyprenyl-3-methyl-6-methoxy-1,4-benzoquinone. 2-Polyprenyl-6-methoxy-1,4-benzoquinone + S-Adenosyl-L-methionine <=> 2-Polyprenyl-3-methyl-6-methoxy-1,4-benzoquinone + S-Adenosyl-L-homocysteine (R08774). Catalysed by demethylmenaquinone methyltransferase / 2-methoxy-6-polyprenyl-1,4-benzoquinol methylase: ubiE.
- Links Ubiquinol and Ubiquinone. 2 Ubiquinol + Oxygen + 4 H+ <=> 2 Ubiquinone + 2 H2O + 4 H+ (R11325, EC 7.1.1.7). Catalysed by cytochrome bd ubiquinol oxidase subunit II: cydB (L4174_005990), cydB (L4174_006015), cydB (L4174_010855).
- Links Ubiquinol and Ubiquinone. 2 Ubiquinol + Oxygen + 8 H+ <=> 2 Ubiquinone + 2 H2O + 8 H+ (R11335, EC 7.1.1.3). Catalysed by cytochrome o ubiquinol oxidase subunit II: cyoA (L4174_006875); cytochrome o ubiquinol oxidase subunit I: cyoB (L4174_006880).
- Carboxynorspermidine <=> Norspermidine. Carboxynorspermidine <=> Norspermidine + CO2 (R09082, EC 4.1.1.96). Catalysed by carboxynorspermidine decarboxylase: nspC (L4174_006745).
- meso-2,6-Diaminoheptanedioate <=> UDP-N-acetylmuramoyl-L-alanyl-gamma-D-glutamyl-meso-2,6-diaminopimelate. ATP + UDP-N-acetylmuramoyl-L-alanyl-D-glutamate + meso-2,6-Diaminoheptanedioate <=> ADP + Orthophosphate + UDP-N-acetylmuramoyl-L-alanyl-gamma-D-glutamyl-meso-2,6-diaminopimelate (R02788, EC 6.3.2.13). Catalysed by UDP-N-acetylmuramoyl-L-alanyl-D-glutamate--2,6-diaminopimelate ligase: murE (L4174_002000).
- UDP-N-acetylmuramoyl-L-alanyl-gamma-D-glutamyl-meso-2,6-diaminopimelate <=> UDP-N-acetylmuramoyl-L-alanyl-D-glutamyl-6-carboxy-L-lysyl-D-alanyl-D-alanine. ATP + UDP-N-acetylmuramoyl-L-alanyl-gamma-D-glutamyl-meso-2,6-diaminopimelate + D-Alanyl-D-alanine <=> ADP + Orthophosphate + UDP-N-acetylmuramoyl-L-alanyl-D-glutamyl-6-carboxy-L-lysyl-D-alanyl-D-alanine (R04617, EC 6.3.2.10). Catalysed by UDP-N-acetylmuramoyl-tripeptide--D-alanyl-D-alanine ligase: murF (L4174_002005).
- UDP-N-acetylmuramoyl-L-alanyl-D-glutamyl-6-carboxy-L-lysyl-D-alanyl-D-alanine <=> Undecaprenyl-diphospho-N-acetylmuramoyl-L-alanyl-D-glutamyl-meso-2,6-diaminopimeloyl-D-alanyl-D-alanine. UDP-N-acetylmuramoyl-L-alanyl-D-glutamyl-6-carboxy-L-lysyl-D-alanyl-D-alanine + di-trans,poly-cis-Undecaprenyl phosphate <=> UMP + Undecaprenyl-diphospho-N-acetylmuramoyl-L-alanyl-D-glutamyl-meso-2,6-diaminopimeloyl-D-alanyl-D-alanine (R05630, EC 2.7.8.13). Catalysed by phospho-N-acetylmuramoyl-pentapeptide-transferase: mraY (L4174_002010).
- Undecaprenyl-diphospho-N-acetylmuramoyl-L-alanyl-D-glutamyl-meso-2,6-diaminopimeloyl-D-alanyl-D-alanine <=> Undecaprenyl-diphospho-N-acetylmuramoyl-(N-acetylglucosamine)-L-alanyl-D-glutamyl-meso-2,6-diaminopimeloyl-D-alanyl-D-alanine. Undecaprenyl-diphospho-N-acetylmuramoyl-L-alanyl-D-glutamyl-meso-2,6-diaminopimeloyl-D-alanyl-D-alanine + UDP-N-acetyl-alpha-D-glucosamine <=> Undecaprenyl-diphospho-N-acetylmuramoyl-(N-acetylglucosamine)-L-alanyl-D-glutamyl-meso-2,6-diaminopimeloyl-D-alanyl-D-alanine + UDP (R05032, EC 2.4.1.227). Catalysed by UDP-N-acetylglucosamine--N-acetylmuramyl-(pentapeptide) pyrophosphoryl-undecaprenol N-acetylglucosamine transferase: murG (L4174_002025).
- UDP-glucose <=> D-Glucose 1-phosphate. UDP-glucose + H2O <=> UMP + D-Glucose 1-phosphate (R00287, EC 3.6.1.9). Catalysed by nucleoside triphosphate diphosphatase: mazG.
- UDP-glucose <=> Cellulose. UDP-glucose + Cellulose <=> UDP + Cellulose (R02889, EC 2.4.1.12). Catalysed by cellulose synthase (UDP-forming): bcsA (L4174_022115).
- O-Succinyl-L-homoserine <=> L-Homocysteine. O-Succinyl-L-homoserine + Hydrogen sulfide <=> L-Homocysteine + Succinate (R01288, EC 2.5.1.-). Catalysed by O-succinylhomoserine sulfhydrylase: L4174_022995.
- L-Formylkynurenine <=> Formylanthranilate. L-Formylkynurenine + H2O <=> Formylanthranilate + L-Alanine (R03936, EC 3.7.1.3). Catalysed by kynureninase: kynU.
- Formylanthranilate <=> Anthranilate. Formylanthranilate + H2O <=> Formate + Anthranilate (R00988, EC 3.5.1.9). Catalysed by arylformamidase: kynB.
- Anthranilate <=> L-Kynurenine. L-Kynurenine + H2O <=> Anthranilate + L-Alanine (R00987, EC 3.7.1.3). Catalysed by kynureninase: kynU.
- 3-Hydroxyanthranilate <=> Cinnavalininate. 2 3-Hydroxyanthranilate + 4 Oxygen <=> Cinnavalininate + 2 Superoxide + 2 Hydrogen peroxide + 2 H+ (R02670, EC 1.11.1.21). Catalysed by catalase-peroxidase: katG.
- Nicotinate D-ribonucleotide <=> Nicotinate. Nicotinate D-ribonucleotide + Diphosphate + ADP + Orthophosphate <=> Nicotinate + 5-Phospho-alpha-D-ribose 1-diphosphate + ATP + H2O + H+ (R01724, EC 6.3.4.21). Catalysed by nicotinate phosphoribosyltransferase: pncB (L4174_008210).
- Nicotinate D-ribonucleotide <=> Deamino-NAD+. Deamino-NAD+ + H2O <=> AMP + Nicotinate D-ribonucleotide (R03004, EC 3.6.1.22, 3.6.1.9). Catalysed by NAD+ diphosphatase: nudC (L4174_015515); nucleoside triphosphate diphosphatase: mazG.
- Nicotinate D-ribonucleotide <=> Nicotinate D-ribonucleoside. Nicotinate D-ribonucleotide + H2O <=> Nicotinate D-ribonucleoside + Orthophosphate (R03346, EC 3.1.3.5). Catalysed by 5'/3'-nucleotidase: surE; 5'-nucleotidase / UDP-sugar diphosphatase: ushA.
- Nicotinate D-ribonucleoside <=> Nicotinate. Nicotinate D-ribonucleoside + Orthophosphate <=> Nicotinate + alpha-D-Ribose 1-phosphate + H+ (R02295, EC 2.4.2.1). Catalysed by purine-nucleoside phosphorylase: xapA; purine-nucleoside phosphorylase: deoD.
- NAD+ <=> NADP+. ATP + NAD+ <=> ADP + NADP+ (R00104, EC 2.7.1.23). Catalysed by NAD+ kinase: nadK (L4174_012785).
- NAD+ <=> NADP+. NADPH + NAD+ <=> NADP+ + NADH (R00112, EC 1.6.1.1). Catalysed by NAD(P) transhydrogenase: sthA (L4174_015750).
- NAD+ <=> Nicotinamide. NAD+ + Histone N6-acetyl-L-lysine + H2O <=> Nicotinamide + Histone-L-lysine + O-Acetyl-ADP-ribose + H+ (R10633, EC 2.3.1.286). Catalysed by NAD-dependent protein deacetylase/lipoamidase: cobB (L4174_008440).
- NAD+ <=> Nicotinamide. NAD+ + Protein N6-acetyl-L-lysine + H2O <=> Nicotinamide + Protein lysine + O-Acetyl-ADP-ribose + H+ (R10634, EC 2.3.1.286). Catalysed by NAD-dependent protein deacetylase/lipoamidase: cobB.
- NAD+ <=> NADP+. NADPH + NAD+ + H+ <=> NADP+ + NADH + H+ (R13176, EC 7.1.1.1). Catalysed by proton-translocating NAD(P)+ transhydrogenase subunit alpha: pntA (L4174_019045); proton-translocating NAD(P)+ transhydrogenase subunit beta: pntB (L4174_019040).
- dGDP <=> dGTP. dGTP + Pyruvate <=> dGDP + Phosphoenolpyruvate (R01858, EC 2.7.1.40). Catalysed by pyruvate kinase: pyk, pykF.
- dGDP <=> dGMP. ATP + dGMP <=> ADP + dGDP (R02090, EC 2.7.4.8). Catalysed by guanylate kinase: gmk.
- dCDP <=> dCMP. ATP + dCMP <=> ADP + dCDP (R01665, EC 2.7.4.25). Catalysed by CMP/dCMP kinase: cmk.
- Links Enzyme N6-(lipoyl)lysine + 4-Methyl-2-oxopentanoate and [Dihydrolipoyllysine-residue (2-methylpropanoyl)transferase] S-(3-methylbutanoyl)dihydrolipoyllysine. 4-Methyl-2-oxopentanoate + Enzyme N6-(lipoyl)lysine <=> [Dihydrolipoyllysine-residue (2-methylpropanoyl)transferase] S-(3-methylbutanoyl)dihydrolipoyllysine + CO2 (R01702, EC 1.2.4.4). Catalysed by 2-oxoisovalerate dehydrogenase E1 component subunit alpha: pdhA.
- L-Alanine <=> Pyruvate. L-Alanine + NAD+ + H2O <=> Pyruvate + Ammonia + NADH + H+ (R00396, EC 1.4.1.1). Catalysed by alanine dehydrogenase: ald (L4174_006855), ald (L4174_011420).
- L-Alanine <=> D-Alanine (R00401, EC 5.1.1.1). Catalysed by alanine racemase: alr (L4174_015040).
- Formate <=> CO2. Formate + Coenzyme F420 <=> CO2 + Reduced coenzyme F420 (R10797, EC 1.17.98.3). Catalysed by formate dehydrogenase (coenzyme F420) alpha subunit: fdhF.
- L-Arginine <=> D-Arginine (R00567, EC 5.1.1.10). Catalysed by amino-acid racemase: L4174_009575; amino-acid racemase: alr.
- Indole <=> L-Tryptophan. L-Serine + Indole <=> L-Tryptophan + H2O (R00674, EC 4.2.1.20). Catalysed by tryptophan synthase alpha chain: trpA.
